Pentose phosphate pathway in Staphylococcus aureus M0060
Subsystem of AGORA2 Staphylococcus aureus M0060, a genome-scale metabolic model of Staphylococcus aureus M0060, version 2.01. It holds 20 reactions and 19 genes.

1. Deoxyribokinase, EC 2.7.1.15
   ATP + 2-deoxy-D-ribose => 2-deoxy-D-ribose 5-phosphate(2-) + ADP + H+  (cytosol)
   Genes: UEY_RS08215
   Rhea 30874; KEGG R02750; MetaNetX MNXR97781

2. 2-Deoxy-D-ribose-5-phosphate acetaldehyde-lyase, EC 4.1.2.4
   2-deoxy-D-ribose 5-phosphate(2-) <=> Acetaldehyde + Glyceraldehyde 3-phosphate  (cytosol)
   Genes: UEY_RS13060 or UEY_RS07575
   MetaNetX MNXR50871

3. Transaldolase, EC 2.2.1.2
   Glyceraldehyde 3-phosphate + Sedoheptulose 7-phosphate <=> D-Erythrose 4-phosphate + D-Fructose 6-phosphate  (cytosol)
   Genes: 1157008.3.2329_41.peg
   KEGG R01827; MetaNetX MNXR104715

4. Sedoheptulose 1,7-bisphosphate D-glyceraldehyde-3-phosphate-lyase, EC 4.1.2.13
   Sedoheptulose 1,7-bisphosphate <=> Dihydroxyacetone phosphate + D-Erythrose 4-phosphate  (cytosol)
   Genes: UEY_RS13000 or UEY_RS06440
   MetaNetX MNXR2186

5. Transketolase, EC 2.2.1.1
   D-Erythrose 4-phosphate + D-xylulose 5-phosphate(2-) <=> D-Fructose 6-phosphate + Glyceraldehyde 3-phosphate  (cytosol)
   Genes: 1157008.3.1872_42.peg
   KEGG R01830; MetaNetX MNXR104869

6. Transketolase, EC 2.2.1.1
   alpha-D-Ribose 5-phosphate + D-xylulose 5-phosphate(2-) <=> Glyceraldehyde 3-phosphate + Sedoheptulose 7-phosphate  (cytosol)
   Genes: 1157008.3.1872_42.peg
   MetaNetX MNXR104868

7. ATPSedoheptulose 7-phosphate 1-phosphotransferase, EC 2.7.1.11
   ATP + Sedoheptulose 7-phosphate => ADP + H+ + Sedoheptulose 1,7-bisphosphate  (cytosol)
   Genes: UEY_RS16235
   MetaNetX MNXR4174

8. 2-Deoxy-D-Ribose 1-Phosphate 1, 5-Phosphomutase Ec:5.4.2.7
   2-Deoxy-D-ribose 1-phosphate <=> 2-deoxy-D-ribose 5-phosphate(2-)  (cytosol)
   Genes: UEY_RS07580
   MetaNetX MNXR4396

9. glucose 6-phosphate dehydrogenase
   D-Glucose 6-phosphate + NADP+ => 6-phospho-D-glucono-1,5-lactone + H+ + NADPH  (cytosol)
   Genes: UEY_RS15340

10. 6-Phosphogluconolactonase, EC 3.1.1.31
   6-phospho-D-glucono-1,5-lactone + H2O => 6-Phospho-D-gluconate + H+  (cytosol)
   Genes: 1157008.3.2481_32.peg
   Rhea 12559; KEGG R02035; MetaNetX MNXR102539

11. Phosphogluconate Dehydrogenase, EC 1.1.1.351, 1.1.1.44
   6-Phospho-D-gluconate + NADP+ => CO2 + NADPH + D-ribulose 5-phosphate(2-)  (cytosol)
   Genes: 1157008.3.2073_18.peg
   Rhea 10119; KEGG R01528; MetaNetX MNXR100389

12. Ribulose 5-Phosphate 3-Epimerase, EC 5.1.3.1
   D-ribulose 5-phosphate(2-) <=> D-xylulose 5-phosphate(2-)  (cytosol)
   Genes: UEY_RS13775
   KEGG R01529; MetaNetX MNXR104083

13. Ribose-5-Phosphate Isomerase, EC 5.3.1.6
   alpha-D-Ribose 5-phosphate <=> D-ribulose 5-phosphate(2-)  (cytosol)
   Genes: UEY_RS05120
   MetaNetX MNXR104084

14. gluconokinase, EC 2.7.1.12
   ATP + D-gluconate => 6-Phospho-D-gluconate + ADP + H+  (cytosol)
   Genes: UEY_RS05940
   Rhea 19436; KEGG R01737; MetaNetX MNXR100390

15. Phosphopentomutase, EC 5.4.2.-, 5.4.2.2, 5.4.2.7
   alpha-D-Ribose 1-phosphate <=> alpha-D-Ribose 5-phosphate  (cytosol)
   Genes: UEY_RS07580
   MetaNetX MNXR103115

16. Phosphoribosylpyrophosphate Synthetase, EC 2.7.6.1
   ATP + alpha-D-Ribose 5-phosphate <=> AMP + H+ + 5-Phospho-alpha-D-ribose 1-diphosphate  (cytosol)
   Genes: UEY_RS09230
   MetaNetX MNXR103215

17. Ribokinase, EC 2.7.1.15
   ATP + D-ribose => ADP + H+ + alpha-D-Ribose 5-phosphate  (cytosol)
   Genes: UEY_RS08215
   MetaNetX MNXR103431

18. D-Ribulokinase, EC 2.7.1.47
   ATP + D-ribulose => ADP + H+ + D-ribulose 5-phosphate(2-)  (cytosol)
   Genes: UEY_RS09570

19. L-ribulokinase (L-ribulose), EC 2.7.1.16
   ATP + L-Ribulose => ADP + H+ + L-Ribulose 5-phosphate  (cytosol)
   Genes: UEY_RS09570
   MetaNetX MNXR5448

20. Xylitol Dehydrogenase (D-Xyulose-Forming), EC 1.1.1.9
   NAD+ + xylitol <=> H+ + NADH + D-xylulose  (cytosol)
   Genes: UEY_RS08155 or UEY_RS08135
   MetaNetX MNXR84426